One subsystem of bsubtilis (hollowjellyfish0405/GEM-Analysis-gapseq-AlphaGEM-Zebrafish), a genome-scale metabolic model of an organism or community that the file does not name: 7 reactions and 10 genes.

1. L-Glutamate 5-semialdehyde:NAD+ oxidoreductase, EC 1.2.1.88, 1.5.1.12
   H2O + NAD + L-Glutamate5-semialdehyde → 2 H+ + NADH + L-Glutamate  (cytosol)
   Genes: sp_O06478_O06478 or sp_O34660_O34660 or sp_P39634_P39634 or sp_P42236_P42236 or sp_P71016_P71016 or sp_P94358_P94358 or sp_P94391_P94391 or sp_P94428_P94428

2. L-glutamate 5-semialdehyde dehydratase (spontaneous)
   L-Glutamate5-semialdehyde → H2O + H+ + 1-Pyrroline-5-carboxylate  (cytosol)

3. (S)-1-pyrroline-5-carboxylate:NAD+ oxidoreductase, EC 1.2.1.88, 1.5.1.12
   2 H2O + NAD + 1-Pyrroline-5-carboxylate → H+ + NADH + L-Glutamate  (cytosol)
   Genes: sp_O06478_O06478 or sp_O34660_O34660 or sp_P39634_P39634 or sp_P42236_P42236 or sp_P71016_P71016 or sp_P94358_P94358 or sp_P94391_P94391 or sp_P94428_P94428

4. (S)-1-pyrroline-5-carboxylate:NADP+ oxidoreductase, EC 1.2.1.88, 1.5.1.12
   2 H2O + NADP + 1-Pyrroline-5-carboxylate → H+ + L-Glutamate + NADPH  (cytosol)
   Genes: sp_O06478_O06478 or sp_O34660_O34660 or sp_P39634_P39634 or sp_P42236_P42236 or sp_P71016_P71016 or sp_P94358_P94358 or sp_P94391_P94391 or sp_P94428_P94428

5. L-1-Pyrroline-3-hydroxy-5-carboxylate:NAD+ oxidoreductase, EC 1.2.1.88, 1.5.1.12
   2 H2O + NAD + 3-Hydroxy-L-1-pyrroline-5-carboxylate ⇌ H+ + NADH + 4-Hydroxy-L-glutamate  (cytosol)
   Genes: sp_O06478_O06478 or sp_O34660_O34660 or sp_P39634_P39634 or sp_P42236_P42236 or sp_P71016_P71016 or sp_P94358_P94358 or sp_P94391_P94391 or sp_P94428_P94428

6. L-1-Pyrroline-3-hydroxy-5-carboxylate:NADP+ oxidoreductase, EC 1.2.1.88, 1.5.1.12
   2 H2O + NADP + 3-Hydroxy-L-1-pyrroline-5-carboxylate ⇌ H+ + NADPH + 4-Hydroxy-L-glutamate  (cytosol)
   Genes: sp_O06478_O06478 or sp_O34660_O34660 or sp_P39634_P39634 or sp_P42236_P42236 or sp_P71016_P71016 or sp_P94358_P94358 or sp_P94391_P94391 or sp_P94428_P94428

7. L-erythro-4-Hydroxyglutamate:NAD+ oxidoreductase, EC 1.2.1.88, 1.5.1.12
   2 H+ + NADH + 4-Hydroxy-L-glutamate ⇌ H2O + NAD + L-4-Hydroxyglutamatesemialdehyde  (cytosol)
   Genes: sp_O06478_O06478 or sp_O32179_O32179 or sp_O34660_O34660 or sp_P39634_P39634 or sp_P42236_P42236 or sp_P71016_P71016 or sp_P94358_P94358 or sp_P94390_P94390 or sp_P94391_P94391 or sp_P94428_P94428

Subsystem: ethylene biosynthesis II (microbes)